A KEGG organism pathway
Organism: Legionella pneumophila Lens (serogroup 1) (Prokaryotes > Bacteria > other Gammaproteobacteria > Legionella)
Genes are placed on KEGG's reference pathway by orthology. The organism may not use every step.

[Reaction sequence 1 (genes listed for only part of it)]
(1) L-Glutamate => 4-Aminobutanoate. Reaction R00261. No gene is listed for this step.
(2) 4-Aminobutanoate <=> Succinate semialdehyde. 4-Aminobutanoate + 2-Oxoglutarate <=> Succinate semialdehyde + L-Glutamate (R01648, EC 2.6.1.19). Catalysed by 4-aminobutyrate aminotransferase / (S)-3-amino-2-methylpropionate transaminase / 5-aminovalerate transaminase: gabT (lpl0293).
(3) Succinate semialdehyde => Succinate. Succinate semialdehyde + NAD+ + H2O <=> Succinate + NADH + H+ (R00713, EC 1.2.1.16). Catalysed by succinate-semialdehyde dehydrogenase / glutarate-semialdehyde dehydrogenase: lpl1442. Alternatively: Succinate semialdehyde + NADP+ + H2O <=> Succinate + NADPH + H+ (R00714, EC 1.2.1.16, 1.2.1.79). Catalysed by succinate-semialdehyde dehydrogenase / glutarate-semialdehyde dehydrogenase: lpl1442.

[Further reactions]
- L-Glutamate <=> Ammonia + 2-Oxoglutarate. L-Glutamate + NAD+ + H2O <=> 2-Oxoglutarate + Ammonia + NADH + H+ (R00243, EC 1.4.1.2). Catalysed by glutamate dehydrogenase: lpl1444, lpl0299.
- L-Glutamate => L-Glutamine. ATP + L-Glutamate + Ammonia <=> ADP + Orthophosphate + L-Glutamine (R00253, EC 6.3.1.2). Catalysed by glutamine synthetase: glnA (lpl1315), lpl2178.
- L-Glutamine => Ammonia + L-Glutamate. L-Glutamine + H2O <=> L-Glutamate + Ammonia (R00256, EC 3.5.1.2, 6.3.5.5). Catalysed by glutaminase: lpl0295; carbamoyl-phosphate synthase large subunit: carB (lpl2550); carbamoyl-phosphate synthase small subunit: carA (lpl2000); phosphoribosylformylglycinamidine synthase subunit PurQ / glutaminase: purQ (lpl1641).
- L-Glutamine => Carbamoyl phosphate. 2 ATP + L-Glutamine + HCO3- + H2O <=> 2 ADP + Orthophosphate + L-Glutamate + Carbamoyl phosphate (R00575, EC 6.3.5.5). Catalysed by carbamoyl-phosphate synthase large subunit: carB; carbamoyl-phosphate synthase small subunit: carA.
- L-Glutamine => D-Glucosamine 6-phosphate. L-Glutamine + D-Fructose 6-phosphate <=> L-Glutamate + D-Glucosamine 6-phosphate (R00768, EC 2.6.1.16). Catalysed by glutamine---fructose-6-phosphate transaminase (isomerizing): glmS (lpl2748).
- L-Glutamine => 5-Phosphoribosylamine. 5-Phosphoribosylamine + Diphosphate + L-Glutamate <=> L-Glutamine + 5-Phospho-alpha-D-ribose 1-diphosphate + H2O (R01072, EC 2.4.2.14). Catalysed by amidophosphoribosyltransferase: purF (lpl1639).
- (S)-1-Pyrroline-5-carboxylate <=> L-Glutamate. (S)-1-Pyrroline-5-carboxylate + NAD+ + 2 H2O <=> L-Glutamate + NADH + H+ (R00707, EC 1.2.1.88). Catalysed by RHH-type transcriptional regulator, proline utilization regulon repressor / proline dehydrogenase / delta 1-pyrroline-5-carboxylate dehydrogenase: putA (lpl1655).
- (S)-1-Pyrroline-5-carboxylate <=> L-Glutamate. (S)-1-Pyrroline-5-carboxylate + NADP+ + 2 H2O <=> L-Glutamate + NADPH + H+ (R00708, EC 1.2.1.88). Catalysed by RHH-type transcriptional regulator, proline utilization regulon repressor / proline dehydrogenase / delta 1-pyrroline-5-carboxylate dehydrogenase: putA.
- Pyruvate => L-Alanine. L-Alanine + NAD+ + H2O <=> Pyruvate + Ammonia + NADH + H+ (R00396, EC 1.4.1.1). Catalysed by alanine dehydrogenase: ald (lpl0955).
- L-Aspartate <=> Oxaloacetate. L-Aspartate + 2-Oxoglutarate <=> Oxaloacetate + L-Glutamate (R00355, EC 2.6.1.1). Catalysed by aspartate aminotransferase: lpl0073, aspB (lpl2454).
- L-Aspartate => Oxaloacetate. L-Aspartate + H2O + Oxygen <=> Oxaloacetate + Ammonia + Hydrogen peroxide (R00357, EC 1.4.3.16). Catalysed by L-aspartate oxidase: nadB (lpl0833).
- L-Asparagine => L-Aspartate. L-Asparagine + H2O <=> L-Aspartate + Ammonia (R00485, EC 3.5.1.1). Catalysed by L-asparaginase: asg (lpl2786).
- L-Aspartate => N6-(1,2-Dicarboxyethyl)-AMP. GTP + IMP + L-Aspartate <=> GDP + Orthophosphate + N6-(1,2-Dicarboxyethyl)-AMP (R01135, EC 6.3.4.4). Catalysed by adenylosuccinate synthase: purA (lpl0526).
- N6-(1,2-Dicarboxyethyl)-AMP => Fumarate. N6-(1,2-Dicarboxyethyl)-AMP <=> Fumarate + AMP (R01083, EC 4.3.2.2). Catalysed by adenylosuccinate lyase: purB (lpl0834).
- L-Aspartate => N-Carbamoyl-L-aspartate. Carbamoyl phosphate + L-Aspartate <=> Orthophosphate + N-Carbamoyl-L-aspartate (R01397, EC 2.1.3.2). Catalysed by aspartate carbamoyltransferase catalytic subunit: pyrB (lpl0622).
- L-Aspartate => N-(L-Arginino)succinate. ATP + L-Citrulline + L-Aspartate <=> AMP + Diphosphate + N-(L-Arginino)succinate (R01954, EC 6.3.4.5). Catalysed by argininosuccinate synthase: argG (lpl0532).
- N-(L-Arginino)succinate => Fumarate. N-(L-Arginino)succinate <=> Fumarate + L-Arginine (R01086, EC 4.3.2.1). Catalysed by argininosuccinate lyase: argH (lpl0533).

Name of this pathway: Alanine, aspartate and glutamate metabolism - Legionella pneumophila Lens (serogroup 1)
KEGG pathway lpf00250
Class: Metabolism > Amino acid metabolism
